Tryptophan metabolism in Leptolyngbya sp. PCC 7376
Subsystem of Path2Models BMID000000142119, a genome-scale metabolic model of Leptolyngbya sp. PCC 7376. It holds 1 reaction and 1 gene.
The model assigns no subsystems; reactions are grouped by the KEGG pathway of their KEGG reaction, so a group may be only a fragment of its pathway. Arrows are two-way because the pipeline did not curate directions.

1. (S)-3-Hydroxybutanoyl-CoA:NAD+ oxidoreductase, EC 1.1.1.157, 1.1.1.211, 1.1.1.35
   H(+) + NADH(2-) + acetoacetyl-CoA(4-) <-> (S)-3-hydroxybutanoyl-CoA(4-) + NAD(+)  (intracellular)
   Genes: Lepto7376_3473